Organism: Homo sapiens
Category: Metabolic

## Summary
A triglyceride (TG, triacylglycerol, TAG, or triacylglyceride) is an ester derived from glycerol and three fatty acids. Triglycerides are the main constituents of body fat in humans and other animals, as well as vegetable fat. They are also present in the blood to enable the bidirectional transference of adipose fat and blood glucose from the liver, and are a major component of human skin oils. (Wikipedia) De novo biosynthesis of triglycerides is also known as the phosphatidic acid pathway, and it is mainly associated with the liver and adipose tissue. All membrane-localized enzymes are coloured dark green in the image. First, dihydroxyacetone phosphate (or glycerone phosphate) from glycolysis is used by the cytosolic enzyme glycerol-3-phosphate dehydrogenase [NAD(+)] to synthesize sn-glycerol 3-phosphate. Second, the mitochondrial outer membrane enzyme glycerol-3-phosphate acyltransferase esterifies an acyl-group to the sn-1 position of sn-glycerol 3-phosphate to form 1-acyl-sn-glycerol 3-phosphate (lysophosphatidic acid or LPA). The next three steps are localized to the endoplasmic reticulum membrane. The enzyme 1-acyl-sn-glycerol-3-phosphate acyltransferase converts LPA into phosphatidic acid (1,2-diacyl-sn-glycerol 3-phosphate) by esterifying an acyl-group to the sn-2 position of the glycerol backbone. Next, magnesium-dependent phosphatidate phosphatase catalyzes the conversion of phosphatidic acid into diacylglycerol. Last, the enzyme diacylglycerol O-acyltransferase synthesizes triacylglycerol from diacylglycerol and a fatty acyl-CoA.

## Proteins
Glycerol-3-phosphate acyltransferase 1, mitochondrial (GPAM, Q9HCL2); Glycerol-3-phosphate dehydrogenase [NAD(+)], cytoplasmic (GPD1, P21695); 1-acyl-sn-glycerol-3-phosphate acyltransferase alpha (AGPAT1, Q99943); Diacylglycerol O-acyltransferase 1 (DGAT1, O75907); Phosphatidate phosphatase LPIN1 (LPIN1, Q14693)

## Metabolites
Coenzyme A; DG(15:0/16:1(9Z)/0:0); Dihydroxyacetone phosphate; Docosadienoyl-CoA; Glycerol 3-phosphate; Hydrogen Ion; LPA(15:0/0:0); NAD; NADH; PA(15:0/16:1(9Z)); Palmitoleyl-CoA; Pentadecanoyl-CoA; Phosphate; TG(15:0/16:1(9Z)/22:2(13Z,16Z)); Water

## Reactions
1. NADH + Dihydroxyacetone phosphate + Hydrogen Ion => NAD + Glycerol 3-phosphate; catalysed by Glycerol-3-phosphate dehydrogenase [NAD(+)], cytoplasmic (GPD1)
2. Pentadecanoyl-CoA + Glycerol 3-phosphate => Coenzyme A + LPA(15:0/0:0); catalysed by Glycerol-3-phosphate acyltransferase 1, mitochondrial (GPAM)
3. LPA(15:0/0:0) + Palmitoleyl-CoA => Coenzyme A + PA(15:0/16:1(9Z)); catalysed by 1-acyl-sn-glycerol-3-phosphate acyltransferase alpha (AGPAT1)
4. Water + PA(15:0/16:1(9Z)) => DG(15:0/16:1(9Z)/0:0) + Phosphate; catalysed by Phosphatidate phosphatase LPIN1 (LPIN1)
5. DG(15:0/16:1(9Z)/0:0) + Docosadienoyl-CoA => Coenzyme A + TG(15:0/16:1(9Z)/22:2(13Z,16Z)); catalysed by Diacylglycerol O-acyltransferase 1 (DGAT1)

## Linked pathways
Glycolysis via Dihydroxyacetone phosphate

## References
PMID 18238778, PMID 21873652, PMID 16214399, PMID 8944226, PMID 24549054, PMID 7772607, PMID 14702039, PMID 17974005

Pathway: De Novo Triacylglycerol Biosynthesis TG(15:0/16:1(9Z)/22:2(13Z,16Z)) (SMP0017144, PW018019)